# Methionine Biosynthesis (SMP0394718)

Organism: Desulfovibrio desulfuricans DSM 642
Category: Metabolite Pathway / Metabolic
Propagated by homology from SMP0000834

## Summary
This pathway shows the biosynthesis of methionine, which is an energy-costly process. Lysine biosynthesis produces L-Aspartate-semialdehyde, which later on is catalyzed to L-homoserine by bifunctional aspartokinase (also named homoserine dehydrogenase) 1 and 2. Homoserine is then activated by O-succinylation to form O-succinyl-L-homoserine via homoserine O-succinyltransferase (metA). Combining with L-cysteine, O-succinyl-L-homoserine form L-cystathionine and succinic acid by cystathionine gamma-synthase (metB). Cleavage of L-cystathionine by cystathionine beta-lyase (metC) or Protein MalY(as ) generates two small molecules: homocysteine and 2-aminoprop-2-enoate. Methionine synthase(MetH) or 5-methyltetrahydropteroyltriglutamate--homocysteine methyltransferase(MetE) will catalyzehomocysteine to form the final product: methionine. In E.coli, MetH can only function with existence of cobalamin (Vitamin B12), which can be available in the guy; without cobalamin, MetE will not be repressed so that it will catalyze the methionine. Methionine can be transported out of cell (into periplasmic space) by leucine efflux transporter.